Pathway: Starch and sucrose metabolism - Methylomonas sp. EFPC3
KEGG pathway meec00500
Organism: Methylomonas sp. EFPC3 (Prokaryotes > Bacteria > other Gammaproteobacteria > Methylomonas)
The steps and any description are KEGG's general ones. This genome's genes are matched to them by orthology.
Only part of this genome's gene assignments is listed here.
Class: Metabolism > Carbohydrate metabolism

Glycogen biosynthesis, glucose-1P => glycogen/starch (module M00854, complete in this genome)
1. D-Glucose 1-phosphate => UDP-glucose. UTP + D-Glucose 1-phosphate <=> Diphosphate + UDP-glucose (R00289, EC 2.7.7.9). Catalysed by UTP--glucose-1-phosphate uridylyltransferase: galU (PL263_04755).
2. UDP-glucose => Amylose. Reaction R00292.
3. From the substrate of step 1: D-Glucose 1-phosphate => ADP-glucose. ATP + D-Glucose 1-phosphate <=> Diphosphate + ADP-glucose (R00948, EC 2.7.7.27). Catalysed by glucose-1-phosphate adenylyltransferase: glgC (PL263_18280).
4. ADP-glucose => Amylose. ADP-glucose + Amylose <=> ADP + Amylose (R02421, EC 2.4.1.21). Catalysed by starch synthase: glgA (PL263_18270).
5. Amylose <=> Starch (R02110, EC 2.4.1.18). Catalysed by 1,4-alpha-glucan branching enzyme: glgB (PL263_18275); 1,4-alpha-glucan branching enzyme: PL263_18350.

Further reactions
  Starch => Maltodextrin. Starch + n H2O <=> (n+1) Maltodextrin (R11261, EC 3.2.1.68). Catalysed by isoamylase: glgX (PL263_18340).
  Starch => D-Glucose 1-phosphate. Starch + Orthophosphate <=> Amylose + D-Glucose 1-phosphate (R02111, EC 2.4.1.1). Catalysed by 4-alpha-glucanotransferase: malQ (PL263_18290).
  D-Glucose 1-phosphate => CDP-glucose. CTP + D-Glucose 1-phosphate <=> Diphosphate + CDP-glucose (R00956, EC 2.7.7.33). Catalysed by glucose-1-phosphate cytidylyltransferase: rfbF (PL263_01120).
  D-Glucose => D-Glucose 6-phosphate. ATP + D-Glucose <=> ADP + D-Glucose 6-phosphate (R00299, EC 2.7.1.2). Catalysed by glucokinase: glk (PL263_17685).
  D-Glucose 6-phosphate <=> D-Fructose 6-phosphate (R00771, EC 5.3.1.9). Catalysed by glucose-6-phosphate isomerase: pgi (PL263_12320).
  Maltose => D-Glucose + Amylose. Amylose + n D-Glucose <=> n Maltose (R05196, EC 2.4.1.25). Catalysed by 4-alpha-glucanotransferase: malQ.
  D-Fructose => D-Fructose 6-phosphate. ATP + D-Fructose <=> ADP + D-Fructose 6-phosphate (R00760, EC 2.7.1.4). Catalysed by fructokinase: PL263_01445.

Modules complete in this genome
  Glycogen biosynthesis, glucose-1P => glycogen/starch (M00854)
